Generated by homology with MetaCyc database (JunGeng/Microbiota-D3): L-methionine biosynthesis I
Organism: an organism or community that the file does not name
3 reactions and 3 genes.

- L-homoserine + succinyl-CoA → coenzyme A + O-succinyl-L-homoserine in the system. homoserine O-succinyltransferase (EC 2.3.1.46), encoded by WP_004606619.1.
- 5-METHYL-THF-GLU-N + L-homocysteine → L-methionine + H4PteGlun in the system. cob(I)alamin-dependent methionine synthase (EC 2.1.1.13), encoded by WP_004605991.1.
- 2-iminopropanoate + H2O → ammonium + pyruvate in the system. 2-iminopropanoate deaminase (EC 3.5.99.10), encoded by WP_004605152.1.

Genes: WP_004606619.1, WP_004605991.1, WP_004605152.1